One subsystem of reduced_model_ZeLa_P2_Bio145 (LewisLabUCSD/iCHO3K), a genome-scale metabolic model of an organism or community that the file does not name: 27 reactions and 31 genes.

1. 3-sulfino-alanine transaminase (irreversible), mitochondrial, EC 2.6.1.1
   2-oxoglutarate + 3-sulfino-l-alanine → l-glutamate(1-) + 3-sulfinopyruvate  (mitochondrion)
   Genes: Got2

2. 3-sulfinopyruvate hydrolase (spotaneous reaction), mitochondrial, EC 3.13.1
   h2o + 3-sulfinopyruvate → pyruvate + proton + sulfite  (mitochondrion)

3. 3-Mercaptopyruvate:Cyanide Sulfurtransferase
   sulfite + 3-mercaptopyruvate → pyruvate + thiosulfate  (mitochondrion)
   Genes: Mpst or Tst

4. Sulfite:oxygen oxidoreductase Sulfur metabolism EC:1.8.3.1
   h2o + o2 + sulfite → hydrogen peroxide + sulfate  (mitochondrion)
   Genes: Suox

5. cysteine transaminase (mitochondrial), EC 2.6.1.1, 2.6.1.3
   2-oxoglutarate + l-cysteine ⇌ l-glutamate(1-) + 3-mercaptopyruvate  (mitochondrion)
   Genes: Got2

6. DNA (cytosine-5-)-methyltransferase, nucleus, EC 2.1.1.37
   s-adenosyl-l-methionine + DNA → s-adenosyl-l-homocysteine + dna 5-methylcytosine + proton  (nucleus)
   Genes: Dnmt1 or Trdmt1 or LOC100751727 or Dnmt3a

7. GAUGE-R07364
   o2 + 1,2-dihydroxy-5-(methylthio)pent-1-en-3-one ⇌ formate + 4-methylthio-2-oxobutanoate  (cytosol)
   Genes: LOC100754671 or Adi1

8. tyrosine aminotransferase
   l-glutamate(1-) + 4-methylthio-2-oxobutanoate ⇌ proton + 2-oxoglutarate + l-methionine  (cytosol)
   Genes: Tat

9. 3-sulfino-alanine transaminase (irreversible), EC 2.6.1.1
   2-oxoglutarate + 3-sulfino-l-alanine → l-glutamate(1-) + 3-sulfinopyruvate  (cytosol)
   Genes: Got1

10. 3-sulfinopyruvate hydrolase (spotaneous reaction), EC 3.13.1
   h2o + 3-sulfinopyruvate → proton + pyruvate + sulfite  (cytosol)

11. sulfite oxidase, EC 1.8.2.1
   h2o [cytosol] + sulfite [cytosol] + 2 ferricytochrome c [mitochondrion] → 2 proton [cytosol] + 2 ferrocytochrome c [mitochondrion] + sulfate [cytosol]
   Genes: Suox

12. cysteine transaminase, EC 2.6.1.1, 2.6.1.3
   2-oxoglutarate + l-cysteine ⇌ l-glutamate(1-) + mercaptopyruvate  (cytosol)
   Genes: Got1

13. L-Cysteate:2-oxoglutarate aminotransferase, EC 2.6.1.1
   2-oxoglutarate + l-cysteate ⇌ l-glutamate(1-) + 3-sulfopyruvate  (cytosol)
   Genes: Got1

14. L-sulfolactate dehydrogenase (NAD+), EC 1.1.1.310
   nicotinamide adenine dinucleotide + (s)-3-sulfonatolactate(2-) ⇌ proton + nicotinamide adenine dinucleotide - reduced + 3-sulfopyruvate  (cytosol)
   Genes: Mdh1 or Mdh1b

15. 3-mercaptopyruvate sulfurtransferase, EC 2.8.1.2
   mercaptopyruvate + hydrogen cyanide → proton + pyruvate + thiocyanate  (cytosol)
   Genes: Mpst

16. methionine adenosyltransferase, EC 2.5.1.6
   atp c10h12n5o13p3 + h2o + l-methionine → diphosphate + s-adenosyl-l-methionine + phosphate  (cytosol)
   Genes: Mat1a or (Mat2b and Mat2a)

17. S-Adenosyl-L-Methionine:DNA (Cytosine-5-)-Methyltransferase
   s-adenosyl-l-methionine + DNA → proton + s-adenosyl-l-homocysteine + dna 5-methylcytosine  (cytosol)
   Genes: LOC100751727 or Dnmt3a or Dnmt1 or Dnmt3l

18. adenosylhomocysteinase
   h2o + s-adenosyl-l-homocysteine ⇌ l-homocysteine + adenosine  (cytosol)
   Genes: Ahcy or Ahcyl1 or Ahcyl2

19. cystathionine beta-synthase, EC 4.2.1.22
   l-homocysteine + l-serine → h2o + l-cystathionine  (cytosol)
   Genes: Cbs

20. cystathionine g-lyase, EC 4.4.1.1
   h2o + l-cystathionine → ammonium + 2-oxobutanoate + l-cysteine  (cytosol)
   Genes: Cth

21. NADPH:CoA-glutathione oxidoreductase EC:1.8.1.9, EC 1.8.1.10
   nicotinamide adenine dinucleotide phosphate + 2 l-cysteine ⇌ proton + nicotinamide adenine dinucleotide phosphate - reduced + l-cystine  (cytosol)
   Genes: Txnrd1 or Txnrd2

22. methionine synthase, EC 2.1.1.13
   l-homocysteine + 5-methyltetrahydrofolate → proton + l-methionine + 5,6,7,8-tetrahydrofolate  (cytosol)
   Genes: Mtr

23. S-Adenosyl-L-Methionine:Sarcosine N-Methyltransferase
   proton + n,n-dimethylglycine + s-adenosyl-l-homocysteine → s-adenosyl-l-methionine + sarcosine c3h7no2  (cytosol)
   Genes: Sardh or Dmgdh

24. RE3009
   3'-phosphoadenosine 5'-phosphosulfate; (2r,3s,4r,5r)-5-(6-amino-9h-purin-9-yl)-4-hydroxy-2-({[(sulfonatooxy)phosphinato]oxy}methyl)oxolan-3-yl phosphate + reduced thioredoxin → 2 proton + adenosine 3',5'-bismonophosphate + sulfite + oxidized thioredoxin  (cytosol)
   Genes: LOC100753375

25. L-sulfolactate transport (cytosol to extracellular)
   (s)-3-sulfonatolactate(2-) [cytosol] → (s)-3-sulfonatolactate(2-) [extracellular space]

26. cystathionine beta-synthase
   proton + l-serine + hydrosulfide → h2o + l-cysteine  (cytosol)
   Genes: Cbs

27. Putrescine:oxygen oxidoreductase (deaminating), EC 1.4.3.10, 1.4.3.22, 1.4.3.6
   putrescine + o2 + h2o → hydrogen peroxide + ammonium + 4-aminobutanal  (extracellular space)
   Genes: LOC100771382 or LOC100763954

Genes: Got1, Got2, Ahcy, Ahcyl1, Ahcyl2, Cth, Cbs, Dnmt1, Trdmt1, LOC100751727, Dnmt3a, LOC100754671, Adi1, Dnmt3l, Sardh, Dmgdh, Mpst, Tst, Mat1a, Mat2b, Mat2a, Mtr, Txnrd1, Txnrd2, Suox, LOC100753375, Mdh1, Mdh1b, Tat, LOC100771382, LOC100763954

Subsystem: METHIONINE AND CYSTEINE METABOLISM